One subsystem of Path2Models BMID000000142035, a genome-scale metabolic model of Cellulosilyticum lentocellum (strain ATCC 49066 / DSM 5427 / NCIMB 11756 / RHM5): 8 reactions and 10 genes.
The model assigns no subsystems; reactions are grouped by the KEGG pathway of their KEGG reaction, so a group may be only a fragment of its pathway. Arrows are two-way because the pipeline did not curate directions.

1. reduced ferredoxin:acetylene oxidoreductase (ATP-hydrolysing), EC 1.18.6.1
   2 H(+) + reduced ferredoxin + H2O + ATP + acetylene ⇌ oxidized ferredoxin + ADP + phosphate + ethene  (intracellular)
   Genes: Clole_0367 or Clole_0452 or Clole_0455 or Clole_0456

2. R05351, EC 1.1.1.-
   H(+) + NADH(2-) + acetyl-CoA(4-) ⇌ CoA + oxirane + NAD(+)  (intracellular)
   Genes: Clole_1288 or Clole_3219

3. trans-3-Chloro-2-propene-1-ol:NAD+ oxidoreductase, EC 1.1.1.1
   H(+) + NADH(2-) + trans-3-Chloroallyl aldehyde ⇌ 3-chloroprop-2-en-1-ol + NAD(+)  (intracellular)
   Genes: Clole_0779

4. cis-3-chloro-2-propene-1-ol:NAD+ oxidoreductase, EC 1.1.1.1
   H(+) + NADH(2-) + cis-3-Chloroallyl aldehyde ⇌ cis-3-chloroprop-2-en-1-ol + NAD(+)  (intracellular)
   Genes: Clole_0779

5. Chloroacetaldehyde:NAD+ oxidoreductase, EC 1.2.1.-, 1.2.1.3
   2 H(+) + NADH(2-) + chloroacetate ⇌ chloroacetaldehyde + H2O + NAD(+)  (intracellular)
   Genes: Clole_2175

6. R05237, EC 1.2.1.3
   H2O + trans-3-Chloroallyl aldehyde ⇌ 2 H(+) + 3-chloroacrylate  (intracellular)
   Genes: Clole_2175

7. R05238, EC 1.2.1.3
   H2O + cis-3-Chloroallyl aldehyde ⇌ 2 H(+) + cis-3-Chloroacrylic acid  (intracellular)
   Genes: Clole_2175

8. Chloroacetic acid halidohydrolase, EC 3.8.1.10, 3.8.1.2, 3.8.1.3, 3.8.1.9
   H(+) + glycolate + Cl(-) ⇌ chloroacetate + H2O  (intracellular)
   Genes: MetaCyc_GIWK_3245_MONOMER or MetaCyc_GIWK_4101_MONOMER

Genes: Clole_0367, Clole_0452, Clole_0455, Clole_0456, Clole_1288, Clole_3219, Clole_0779, Clole_2175, MetaCyc_GIWK_3245_MONOMER, MetaCyc_GIWK_4101_MONOMER

Subsystem: Chloroalkane and chloroalkene degradation